Pathway: Metabolic pathways - Microbacterium sp. A8/3-1
KEGG pathway mian01100
Organism: Microbacterium sp. A8/3-1 (Prokaryotes > Bacteria > Actinomycetota > Microbacterium)
Projected from a reference pathway through KEGG orthologs, so not all of it need apply to this organism.
Only part of this genome's gene assignments is listed here.
Class: Pathway map

UDP-GlcNAc biosynthesis, prokaryotes, Fru-6P => UDP-GlcNAc (module M00909, complete in this genome)
Step 1: D-Fructose 6-phosphate <=> D-Glucosamine 6-phosphate. Reaction R00768.
Step 2: D-Glucosamine 6-phosphate <=> alpha-D-Glucosamine 1-phosphate. Reaction R02060.
Step 3: alpha-D-Glucosamine 1-phosphate <=> N-Acetyl-alpha-D-glucosamine 1-phosphate. Acetyl-CoA + alpha-D-Glucosamine 1-phosphate <=> CoA + N-Acetyl-alpha-D-glucosamine 1-phosphate (R05332, EC 2.3.1.157). Catalysed by bifunctional UDP-N-acetylglucosamine pyrophosphorylase / glucosamine-1-phosphate N-acetyltransferase: glmU (ABS642_00235).
Step 4: N-Acetyl-alpha-D-glucosamine 1-phosphate <=> UDP-N-acetyl-alpha-D-glucosamine. UTP + N-Acetyl-alpha-D-glucosamine 1-phosphate <=> Diphosphate + UDP-N-acetyl-alpha-D-glucosamine (R00416, EC 2.7.7.23). Catalysed by bifunctional UDP-N-acetylglucosamine pyrophosphorylase / glucosamine-1-phosphate N-acetyltransferase: glmU.

Pentose phosphate pathway, oxidative phase, glucose-6P => ribulose-5P (module M00006, partly present)
Step 1: beta-D-Glucose 6-phosphate <=> D-Glucono-1,5-lactone 6-phosphate. Reaction R02736 or R10907.
Step 2: D-Glucono-1,5-lactone 6-phosphate <=> 6-Phospho-D-gluconate. Reaction R02035.
Step 3: 6-Phospho-D-gluconate <=> D-Ribulose 5-phosphate. 6-Phospho-D-gluconate + NADP+ <=> D-Ribulose 5-phosphate + CO2 + NADPH + H+ (R01528, EC 1.1.1.44). Catalysed by 6-phosphogluconate dehydrogenase: gndA (ABS642_00325), gnd (ABS642_13460). Alternatively: 6-Phospho-D-gluconate + NAD+ <=> D-Ribulose 5-phosphate + CO2 + NADH + H+ (R10221, EC 1.1.1.343). Catalysed by 6-phosphogluconate dehydrogenase: gndA, gnd.

UDP-Glc biosynthesis, Glc => UDP-Glc (module M00549, partly present)
Step 1: alpha-D-Glucose <=> alpha-D-Glucose 6-phosphate. Polyphosphate + alpha-D-Glucose <=> Polyphosphate + alpha-D-Glucose 6-phosphate (R02189, EC 2.7.1.63). Catalysed by polyphosphate glucokinase: ppgK (ABS642_03115).
Step 2: alpha-D-Glucose 6-phosphate <=> D-Glucose 1-phosphate. D-Glucose 1-phosphate <=> alpha-D-Glucose 6-phosphate (R00959, EC 5.4.2.2). Catalysed by phosphoglucomutase: pgm (ABS642_18060).
Step 3: D-Glucose 1-phosphate <=> UDP-glucose. Reaction R00289.

Further reactions
  Succinate <=> Succinyl-CoA. ATP + Succinate + CoA <=> ADP + Orthophosphate + Succinyl-CoA (R00405, EC 6.2.1.5). Catalysed by succinyl-CoA synthetase alpha subunit: sucD (ABS642_08275); succinyl-CoA synthetase beta subunit: sucC (ABS642_08280).
  6-(Hydroxymethyl)-7,8-dihydropterin <=> 6-Hydroxymethyl-7,8-dihydropterin diphosphate. ATP + 6-(Hydroxymethyl)-7,8-dihydropterin <=> AMP + 6-Hydroxymethyl-7,8-dihydropterin diphosphate (R03503, EC 2.7.6.3). Catalysed by 2-amino-4-hydroxy-6-hydroxymethyldihydropteridine diphosphokinase: folK (ABS642_11245).
  6-(Hydroxymethyl)-7,8-dihydropterin <=> Dihydropteroate. 6-(Hydroxymethyl)-7,8-dihydropterin + 4-Aminobenzoate <=> Dihydropteroate + H2O (R03066, EC 2.5.1.15). Catalysed by dihydropteroate synthase: folP (ABS642_11255).
  6-Hydroxymethyl-7,8-dihydropterin diphosphate <=> Dihydropteroate. 6-Hydroxymethyl-7,8-dihydropterin diphosphate + 4-Aminobenzoate <=> Diphosphate + Dihydropteroate (R03067, EC 2.5.1.15). Catalysed by dihydropteroate synthase: folP.
  L-Methionine <=> S-Adenosyl-L-methionine. Orthophosphate + Diphosphate + S-Adenosyl-L-methionine <=> ATP + L-Methionine + H2O (R00177, EC 2.5.1.6). Catalysed by S-adenosylmethionine synthetase: metK (ABS642_03780).
  2-(Formamido)-N1-(5'-phosphoribosyl)acetamidine <=> Aminoimidazole ribotide. ATP + 2-(Formamido)-N1-(5'-phosphoribosyl)acetamidine <=> ADP + Orthophosphate + Aminoimidazole ribotide (R04208, EC 6.3.3.1). Catalysed by phosphoribosylformylglycinamidine cyclo-ligase: purM (ABS642_12095).
  Phosphoenolpyruvate <=> Pyruvate. ATP + Pyruvate <=> ADP + Phosphoenolpyruvate (R00200, EC 2.7.1.40). Catalysed by pyruvate kinase: pyk (ABS642_03865).
  L-Glutamate <=> L-Glutamyl-tRNA(Glu). tRNA(Glu) + L-Glutamate + ATP <=> L-Glutamyl-tRNA(Glu) + Diphosphate + AMP (R05578, EC 6.1.1.17). Catalysed by glutamyl-tRNA synthetase: gltX (ABS642_04975).
  Glycine <=> Ammonia. Glycine + Tetrahydrofolate + NAD+ <=> 5,10-Methylenetetrahydrofolate + Ammonia + CO2 + NADH + H+ (R01221, EC 1.4.1.27). Catalysed by dihydrolipoyl dehydrogenase: lpdA (ABS642_01650), lpdA (ABS642_03190).
  GTP <=> 2,5-Diamino-6-(5-phospho-D-ribosylamino)pyrimidin-4(3H)-one. GTP + 4 H2O <=> Formate + 2,5-Diamino-6-(5-phospho-D-ribosylamino)pyrimidin-4(3H)-one + 2 Orthophosphate (R00425, EC 3.5.4.25). Catalysed by 3,4-dihydroxy 2-butanone 4-phosphate synthase / GTP cyclohydrolase II: ribA (ABS642_07340).
  D-Ribulose 5-phosphate <=> L-3,4-Dihydroxybutan-2-one 4-phosphate. D-Ribulose 5-phosphate <=> L-3,4-Dihydroxybutan-2-one 4-phosphate + Formate (R07281, EC 4.1.99.12). Catalysed by 3,4-dihydroxy 2-butanone 4-phosphate synthase / GTP cyclohydrolase II: ribA.
  Thiamin monophosphate <=> Thiamin diphosphate. ATP + Thiamin monophosphate <=> ADP + Thiamin diphosphate (R00617, EC 2.7.4.16). Catalysed by thiamine-monophosphate kinase: thiL (ABS642_04810).
  (2S,4S)-4-Hydroxy-2,3,4,5-tetrahydrodipicolinate <=> 2,3,4,5-Tetrahydrodipicolinate. 2,3,4,5-Tetrahydrodipicolinate + NAD+ + H2O <=> (2S,4S)-4-Hydroxy-2,3,4,5-tetrahydrodipicolinate + NADH + H+ (R04198, EC 1.17.1.8). Catalysed by 4-hydroxy-tetrahydrodipicolinate reductase: dapB (ABS642_05355).
  (2S,4S)-4-Hydroxy-2,3,4,5-tetrahydrodipicolinate <=> 2,3,4,5-Tetrahydrodipicolinate. 2,3,4,5-Tetrahydrodipicolinate + NADP+ + H2O <=> (2S,4S)-4-Hydroxy-2,3,4,5-tetrahydrodipicolinate + NADPH + H+ (R04199, EC 1.17.1.8). Catalysed by 4-hydroxy-tetrahydrodipicolinate reductase: dapB.
  LL-2,6-Diaminoheptanedioate <=> meso-2,6-Diaminoheptanedioate (R02735, EC 5.1.1.7). Catalysed by diaminopimelate epimerase: dapF (ABS642_05245).
  2,3,4,5-Tetrahydrodipicolinate <=> N-Succinyl-2-L-amino-6-oxoheptanedioate. Succinyl-CoA + 2,3,4,5-Tetrahydrodipicolinate + H2O <=> CoA + N-Succinyl-2-L-amino-6-oxoheptanedioate (R04365, EC 2.3.1.117). Catalysed by 2,3,4,5-tetrahydropyridine-2,6-dicarboxylate N-succinyltransferase: dapD (ABS642_06745).
  (2S,3R)-3-Hydroxybutane-1,2,3-tricarboxylate <=> Succinate. (2S,3R)-3-Hydroxybutane-1,2,3-tricarboxylate <=> Pyruvate + Succinate (R00409, EC 4.1.3.30). Catalysed by methylisocitrate lyase: prpB (ABS642_17475).
  Enzyme N6-(dihydrolipoyl)lysine <=> Enzyme N6-(lipoyl)lysine. Enzyme N6-(dihydrolipoyl)lysine + NAD+ <=> Enzyme N6-(lipoyl)lysine + NADH + H+ (R07618, EC 1.8.1.4). Catalysed by dihydrolipoyl dehydrogenase: lpdA.
  2-C-Methyl-D-erythritol 2,4-cyclodiphosphate <=> 1-Hydroxy-2-methyl-2-butenyl 4-diphosphate. 2-C-Methyl-D-erythritol 2,4-cyclodiphosphate + 2 Reduced ferredoxin <=> 1-Hydroxy-2-methyl-2-butenyl 4-diphosphate + H2O + 2 Oxidized ferredoxin (R08689, EC 1.17.7.1). Catalysed by (E)-4-hydroxy-3-methylbut-2-enyl-diphosphate synthase: ispG (ABS642_05655).
  2-C-Methyl-D-erythritol 2,4-cyclodiphosphate <=> 1-Hydroxy-2-methyl-2-butenyl 4-diphosphate. 1-Hydroxy-2-methyl-2-butenyl 4-diphosphate + H2O + Oxidized flavodoxin <=> 2-C-Methyl-D-erythritol 2,4-cyclodiphosphate + Reduced flavodoxin (R10859, EC 1.17.7.3). Catalysed by (E)-4-hydroxy-3-methylbut-2-enyl-diphosphate synthase: ispG.
  N-Acetyl-L-glutamate 5-phosphate <=> N-Acetyl-L-glutamate 5-semialdehyde. N-Acetyl-L-glutamate 5-semialdehyde + Orthophosphate + NADP+ <=> N-Acetyl-L-glutamate 5-phosphate + NADPH + H+ (R03443, EC 1.2.1.38). Catalysed by N-acetyl-gamma-glutamyl-phosphate reductase: argC (ABS642_01275).
  L-Citrulline + L-Aspartate <=> N-(L-Arginino)succinate. ATP + L-Citrulline + L-Aspartate <=> AMP + Diphosphate + N-(L-Arginino)succinate (R01954, EC 6.3.4.5). Catalysed by argininosuccinate synthase: argG (ABS642_14090).
  2-Dehydro-3-deoxy-D-arabino-heptonate 7-phosphate <=> 3-Dehydroquinate. 2-Dehydro-3-deoxy-D-arabino-heptonate 7-phosphate <=> 3-Dehydroquinate + Orthophosphate (R03083, EC 4.2.3.4). Catalysed by 3-dehydroquinate synthase: aroB (ABS642_03690).
  Acetate <=> Acetyl-CoA. ATP + Acetate + CoA <=> AMP + Diphosphate + Acetyl-CoA (R00235, EC 6.2.1.1). Catalysed by acetyl-CoA synthetase: acs (ABS642_01995), acs (ABS642_20250).
  Orotate + 5-Phospho-alpha-D-ribose 1-diphosphate <=> Orotidine 5'-phosphate. Orotidine 5'-phosphate + Diphosphate <=> Orotate + 5-Phospho-alpha-D-ribose 1-diphosphate (R01870, EC 2.4.2.10). Catalysed by orotate phosphoribosyltransferase: pyrE (ABS642_16880).
  Urocanate <=> 4-Imidazolone-5-propanoate. 4-Imidazolone-5-propanoate <=> Urocanate + H2O (R02914, EC 4.2.1.49). Catalysed by urocanate hydratase: hutU (ABS642_20865).
  L-Threonine <=> 2-Oxobutanoate. L-Threonine <=> 2-Oxobutanoate + Ammonia (R00996, EC 4.3.1.19). Catalysed by threonine dehydratase: ilvA (ABS642_07155).
  dTMP <=> dTDP. ATP + dTMP <=> ADP + dTDP (R02094, EC 2.7.4.9). Catalysed by dTMP kinase: tmk (ABS642_20285).
  L-Serine <=> Pyruvate. L-Serine <=> Pyruvate + Ammonia (R00220, EC 4.3.1.19). Catalysed by threonine dehydratase: ilvA.
  D-Ribulose 5-phosphate + Formaldehyde <=> D-arabino-Hex-3-ulose 6-phosphate (R05338, EC 4.1.2.43). Catalysed by 3-hexulose-6-phosphate synthase: hxlA (ABS642_21500).
  Sulfate <=> Adenylyl sulfate. ATP + Sulfate <=> Diphosphate + Adenylyl sulfate (R00529, EC 2.7.7.4). Catalysed by sulfate adenylyltransferase subunit 2: cysD (ABS642_16275).
  Dihydrolipoylprotein <=> Lipoylprotein. Dihydrolipoylprotein + NAD+ <=> Lipoylprotein + NADH + H+ (R03815, EC 1.8.1.4). Catalysed by dihydrolipoyl dehydrogenase: lpdA.
  D-Glucose 1-phosphate <=> D-Glucose 6-phosphate (R08639, EC 5.4.2.2). Catalysed by phosphoglucomutase: pgm.
  D-Ribose 5-phosphate + D-Glyceraldehyde 3-phosphate + L-Glutamine <=> Pyridoxal phosphate. D-Ribose 5-phosphate + D-Glyceraldehyde 3-phosphate + L-Glutamine <=> Pyridoxal phosphate + L-Glutamate + 3 H2O + Orthophosphate (R10089, EC 4.3.3.6). Catalysed by pyridoxal 5'-phosphate synthase pdxS subunit: pdxS (ABS642_03550).
  2-Oxoadipate <=> Glutaryl-CoA. 2-Oxoadipate + CoA + NAD+ <=> Glutaryl-CoA + CO2 + NADH + H+ (R01933, EC 1.2.1.-). Catalysed by dihydrolipoyl dehydrogenase: lpdA.
  Acetate <=> Acetyl adenylate. ATP + Acetate <=> Diphosphate + Acetyl adenylate (R00316, EC 6.2.1.1). Catalysed by acetyl-CoA synthetase: acs.
  Acetyl adenylate <=> Acetyl-CoA. Acetyl adenylate + CoA <=> AMP + Acetyl-CoA (R00236, EC 6.2.1.1). Catalysed by acetyl-CoA synthetase: acs.
  Pyruvate <=> Acetyl-CoA. Pyruvate + CoA + NAD+ <=> Acetyl-CoA + CO2 + NADH + H+ (R00209, EC 1.2.1.104). Catalysed by dihydrolipoyl dehydrogenase: lpdA.
  Phosphoenolpyruvate <=> Pyruvate. Nucleoside triphosphate + Pyruvate <=> NDP + Phosphoenolpyruvate (R02320, EC 2.7.1.40). Catalysed by pyruvate kinase: pyk.
  2-Oxoglutarate <=> Succinyl-CoA. 2-Oxoglutarate + CoA + NAD+ <=> Succinyl-CoA + CO2 + NADH + H+ (R08549, EC 1.2.1.105). Catalysed by dihydrolipoyl dehydrogenase: lpdA.
  (S)-3-Hydroxyisobutyrate <=> (S)-Methylmalonate semialdehyde. (S)-3-Hydroxyisobutyrate + NAD+ <=> (S)-Methylmalonate semialdehyde + NADH + H+ (R05066, EC 1.1.1.31). Catalysed by 3-hydroxyisobutyrate dehydrogenase: mmsB (ABS642_17650).
  Itaconate <=> Itaconyl-CoA. ATP + Itaconate + CoA <=> ADP + Orthophosphate + Itaconyl-CoA (R02404, EC 6.2.1.5). Catalysed by succinyl-CoA synthetase alpha subunit: sucD; succinyl-CoA synthetase beta subunit: sucC.
  2-Deoxy-5-keto-D-gluconic acid 6-phosphate <=> 2-Deoxy-5-keto-D-gluconic acid. 2-Deoxy-5-keto-D-gluconic acid + ATP <=> 2-Deoxy-5-keto-D-gluconic acid 6-phosphate + ADP (R05661, EC 2.7.1.92). Catalysed by 5-dehydro-2-deoxygluconokinase: iolC (ABS642_18335).
  GDP <=> GTP. GTP + Pyruvate <=> GDP + Phosphoenolpyruvate (R00430, EC 2.7.1.40). Catalysed by pyruvate kinase: pyk.
  Guanine <=> GMP. GMP + Diphosphate <=> Guanine + 5-Phospho-alpha-D-ribose 1-diphosphate (R01229, EC 2.4.2.8). Catalysed by hypoxanthine phosphoribosyltransferase: hpt (ABS642_11270).
  Xanthine <=> Xanthosine 5'-phosphate. Xanthosine 5'-phosphate + Diphosphate <=> Xanthine + 5-Phospho-alpha-D-ribose 1-diphosphate (R02142, EC 2.4.2.8). Catalysed by hypoxanthine phosphoribosyltransferase: hpt.
  Tetrahydrofolate <=> 10-Formyltetrahydrofolate. 10-Formyltetrahydrofolate + H2O <=> Formate + Tetrahydrofolate (R00944, EC 3.5.1.10). Catalysed by formyltetrahydrofolate deformylase: purU (ABS642_19130).
  dATP <=> dADP. dATP + Pyruvate <=> dADP + Phosphoenolpyruvate (R01138, EC 2.7.1.40). Catalysed by pyruvate kinase: pyk.
  IMP <=> Hypoxanthine. IMP + Diphosphate <=> Hypoxanthine + 5-Phospho-alpha-D-ribose 1-diphosphate (R01132, EC 2.4.2.8). Catalysed by hypoxanthine phosphoribosyltransferase: hpt.
  beta-D-Glucose <=> beta-D-Glucose 6-phosphate. Polyphosphate + beta-D-Glucose <=> Polyphosphate + beta-D-Glucose 6-phosphate (R02187, EC 2.7.1.63). Catalysed by polyphosphate glucokinase: ppgK.
  dUDP <=> dUMP. ATP + dUMP <=> ADP + dUDP (R02098, EC 2.7.4.9). Catalysed by dTMP kinase: tmk.
  alpha-D-Ribose 1-phosphate <=> D-Ribose 5-phosphate (R01057, EC 5.4.2.2). Catalysed by phosphoglucomutase: pgm.
  dGDP <=> dGTP. dGTP + Pyruvate <=> dGDP + Phosphoenolpyruvate (R01858, EC 2.7.1.40). Catalysed by pyruvate kinase: pyk.
  Propanoate <=> Propanoyl-CoA. ATP + Propanoate + CoA <=> AMP + Diphosphate + Propanoyl-CoA (R00925, EC 6.2.1.1). Catalysed by acetyl-CoA synthetase: acs.
  sn-Glycerol 3-phosphate <=> Glycerol. ATP + Glycerol <=> ADP + sn-Glycerol 3-phosphate (R00847, EC 2.7.1.30). Catalysed by glycerol kinase: glpK (ABS642_04695).
  Glutaminyl-tRNA <=> L-Glutamyl-tRNA(Gln). Glutaminyl-tRNA + L-Glutamate + Orthophosphate + ADP <=> L-Glutamyl-tRNA(Gln) + L-Glutamine + ATP + H2O (R03905, EC 6.3.5.7). Catalysed by aspartyl-tRNA(Asn)/glutamyl-tRNA(Gln) amidotransferase subunit B: gatB (ABS642_04450).

Other genes on the map
  atpA (ABS642_05750): F-type H+/Na+-transporting ATPase subunit alpha [K02111; EC 7.1.2.2, 7.2.2.1]
  atpD (ABS642_05740): F-type H+/Na+-transporting ATPase subunit beta [K02112; EC 7.1.2.2, 7.2.2.1]

Modules complete in this genome
  F-type ATPase, prokaryotes and chloroplasts (M00157)
  UDP-GlcNAc biosynthesis, prokaryotes, Fru-6P => UDP-GlcNAc (M00909)
  UDP-MurNAc biosynthesis, Fru-6P => UDP-MurNAc (M00995)
  Ornithine-ammonia cycle (M00978)
